ROS detoxification in Enterococcus faecium PC4 1
Subsystem of AGORA2 Enterococcus faecium PC4 1, a genome-scale metabolic model of Enterococcus faecium PC4 1, version 2.01. It holds 3 reactions and 4 genes.

1. Superoxide Dismutase, EC 1.15.1.1
   2 H+ + 2 superoxide → Hydrogen peroxide + O2  (cytosol)
   Genes: CUO_RS12250

2. hydrogen peroxide reductase (thioredoxin), EC 1.11.1.7
   Hydrogen peroxide + Reduced thioredoxin → 2 H2O + Oxidized thioredoxin  (cytosol)
   Genes: CUO_RS09450 or WP_002292093.1

3. Hydrogen-Peroxide:Hydrogen-Peroxide Oxidoreductase Ec:1.11.1.6
   2 Hydrogen peroxide → 2 H2O + O2  (cytosol)
   Genes: CUO_RS08260 or CUO_RS08260

Genes: CUO_RS12250, CUO_RS09450, WP_002292093.1, CUO_RS08260